# Cardiolipin Biosynthesis CL(20:2(11Z,14Z)/18:4(6Z,9Z,12Z,15Z)/18:0/14:0) (SMP0243927)

Organism: Homo sapiens
Category: Metabolite Pathway / Metabolic

## Reactions among these elements
1. Dihydroxyacetone phosphate + NADH => Glycerol 3-phosphate + NAD; enzyme: Glycerol-3-phosphate dehydrogenase [NAD(+)], cytoplasmic (GPD1)
2. Eicosadienoyl-CoA + Glycerol 3-phosphate => Coenzyme A + LysoPA(20:2(11Z,14Z)/0:0); enzyme: Glycerol-3-phosphate acyltransferase (GPAM)

## Proteins
Glycerol-3-phosphate dehydrogenase [NAD(+)], cytoplasmic (GPD1, P21695); 1-Acyl-sn-glycerol-3-phosphate acyltransferase epsilon (AGPAT5, Q9NUQ2); Phosphatidate cytidylyltransferase 2 (CDS2, O95674); CDP-diacylglycerol--glycerol-3-phosphate 3-phosphatidyltransferase, mitochondrial (PGS1, Q32NB8); Phosphatidylglycerophosphatase and protein-tyrosine phosphatase 1 (PTPMT1, Q8WUK0); Cardiolipin synthase (CRLS1, Q9UJA2); Glycerol-3-phosphate acyltransferase

## Genes in the diagram
GPAM

## Metabolites
CDP-DG(18:0/14:0); Coenzyme A; Cytidine monophosphate; Cytidine triphosphate; Dihydroxyacetone phosphate; Eicosadienoyl-CoA; Glycerol 3-phosphate; Hydrogen Ion; LysoPA(20:2(11Z,14Z)/0:0); NAD; NADH; PA(20:2(11Z,14Z)/18:4(6Z,9Z,12Z,15Z)); PG(16:0/16:0); Phosphate; Pyrophosphate; Stearidonoyl-CoA; Water

## Description
Cardiolipin (CL) is an important component of the inner mitochondrial membrane where it constitutes about 20% of the total lipid composition. It is essential for the optimal function of numerous enzymes that are involved in mitochondrial energy metabolism (Wikipedia). Cardiolipin biosynthesis occurs mainly in the mitochondria, but there also exists an alternative synthesis route for CDP-diacylglycerol that takes place in the endoplasmic reticulum. This second route may supplement this pathway. All membrane-localized enzymes are coloured dark green in the image. First, dihydroxyacetone phosphate (or glycerone phosphate) from glycolysis is used by the cytosolic enzyme glycerol-3-phosphate dehydrogenase [NAD(+)] to synthesize sn-glycerol 3-phosphate. Second, the mitochondrial outer membrane enzyme glycerol-3-phosphate acyltransferase esterifies an acyl-group to the sn-1 position of sn-glycerol 3-phosphate to form 1-acyl-sn-glycerol 3-phosphate (lysophosphatidic acid or LPA). Third, the enzyme 1-acyl-sn-glycerol-3-phosphate acyltransferase converts LPA into phosphatidic acid (PA or 1,2-diacyl-sn-glycerol 3-phosphate) by esterifying an acyl-group to the sn-2 position of the glycerol backbone. PA is then transferred to the inner mitochondrial membrane to continue cardiolipin synthesis. Fourth, magnesium-dependent phosphatidate cytidylyltransferase catalyzes the conversion of PA into CDP-diacylglycerol. Fifth, CDP-diacylglycerol--glycerol-3-phosphate 3-phosphatidyltransferase synthesizes phosphatidylglycerophosphate (PGP). Sixth, phosphatidylglycerophosphatase and protein-tyrosine phosphatase dephosphorylates PGP to form phosphatidylglycerol (PG). Last, cardiolipin synthase catalyzes the synthesis of cardiolipin by transferring a phosphatidyl group from a second CDP-diacylglycerol to PG. It requires a divalent metal cation cofactor.

## References
PMID 16678169, PMID 21173190, PMID 22409430, PMID 16460752, PMID 24549054, PMID 7772607, PMID 14702039, PMID 17974005